NCI_ADR_RES_Zielinski_2017_core (PhysiCelldFBA/dfba_sbml_models): genome-scale metabolic model of Homo sapiens
File NCI_ADR_RES_Zielinski_2017_core.sbml in the GitHub repository PhysiCelldFBA/dfba_sbml_models.

The model has 382 reactions, 360 metabolites and 414 genes. Metabolites by compartment: cytosol 186, mitochondrion 89, extracellular space 34, endoplasmic reticulum 29, peroxisome 21, t 1.
The model file names no subsystems; reactions are grouped by the subsystem or pathway that their identifiers have in BiGG, VMH, KEGG or MetaCyc, so a group may be only a fragment of its pathway.

Subsystems (reactions, genes):
- Transport, extracellular: 38, 52
- Exchange and demand reactions: 35, 0
- Transport, Mitochondrial: 27, 22
- Valine, leucine, and isoleucine metabolism: 21, 22
- Reactions with no subsystem: 21, 15
- Nucleotide Salvage Pathway: 17, 14
- Cholesterol metabolism: 15, 14
- Purine and Pyrimidine Biosynthesis: 14, 12
- Tryptophan metabolism: 12, 13
- Transport, Peroxisomal: 12, 0
- Glycerophospholipid metabolism: 12, 15
- Glycolysis / Gluconeogenesis: 12, 41
- Transport, Endoplasmic Reticular: 11, 0
- Citric Acid Cycle: 10, 18
- Urea cycle/amino group metabolism: 8, 6
- Pentose phosphate pathway: 8, 9
- Transport: 7, 16
- Lysine metabolism: 6, 7
- Steroid biosynthesis: 6, 7
- Sphingolipid metabolism: 5, 5
- Alanine and Aspartate Metabolism: 5, 6
- R Group Synthesis: 5, 0
- Folate Metabolism: 5, 6
- Oxidative Phosphorylation: 5, 56
- Tyrosine metabolism: 4, 4
- Triacylglycerol Synthesis: 4, 11
- Arginine and proline metabolism: 4, 4
- Glutamate metabolism: 4, 6
- Fatty acid elongation: 4, 2
- Glycine, serine and threonine metabolism: 4, 5
- Glycine and Serine Metabolism: 4, 5
- Starch and sucrose metabolism: 3, 5
- Tetrahydrobiopterin: 2, 2
- Fatty acid oxidation: 2, 3
- Anaplerotic Reactions: 2, 2
- Pyruvate metabolism: 2, 3
- Nucleotides: 2, 2
- Transport, mitochondria: 2, 0
- Exchange/demand reaction: 1, 0
- Propanoate metabolism: 1, 1
- Membrane Lipid Metabolism: 1, 2
- IMP Biosynthesis: 1, 1
- Fatty Acid Metabolism: 1, 1
- Cofactor and Prosthetic Group Biosynthesis: 1, 1
- Pyrimidine Biosynthesis: 1, 1
- Fatty acid synthesis: 1, 4
- Fatty acid activation: 1, 1
- Methane metabolism: 1, 1
- Proline Metabolism: 1, 0
- Galactose metabolism: 1, 1
- Nitrogen metabolism: 1, 9
- Cell Envelope Biosynthesis: 1, 2
- Inositol phosphate metabolism: 1, 1
- Alternate Carbon Metabolism: 1, 2
- Tyr, Phe, Trp Biosynthesis: 1, 1
- Transport, Glycosomal: 1, 0
- Purine synthesis: 1, 1
- Histidine metabolism: 1, 3
- Tyrosine, Tryptophan, and Phenylalanine Metabolism: 1, 1
- Biomass and maintenance functions: 1, 0

Biomass reaction biomass_reaction: 0.587929 L-Alanine [cytosol] + 0.38028 L-Arginine [cytosol] + 0.323313 L-Asparagine [cytosol] + 0.261396 L-Aspartate [cytosol] + 35 ATP [cytosol] + 0.000624253 cardiolipin (homo sapiens) [cytosol] + 0.0334353 CTP [cytosol] + 0.00103217 diacylglycerol (homo sapiens) [cytosol] + 0.0145575 dATP [cytosol] + 0.00976962 dCTP [cytosol] + 0.0097481 dGTP [cytosol] + 0.0145463 dTTP [cytosol] + 0.319051 L-Glutamine [cytosol] + 0.387401 L-Glutamate [cytosol] + 0.504294 Glycine [cytosol] + 0.0344792 glycogen, structure 2 (glycogenin-1,6-{7[1,4-Glc], 4[1,4-Glc]}) [cytosol] + 0.055967 GTP [cytosol] + 35 H2O [cytosol] + 0.00829323 Hexadecanoate (n-C16:0) [cytosol] + 0.00331542 Hexadecenoate (n-C16:1) [cytosol] + 0.319813 L-Isoleucine [cytosol] + 0.548692 L-Leucine [cytosol] + 0.00247033 lysophosphatidylcholine (homo sapiens) [cytosol] + 0.552717 L-Lysine [cytosol] + 0.00145589 monoacylglycerol 2 (homo sapiens) [cytosol] + 0.00496087 octadecanoate (n-C18:0) [cytosol] + 0.0280855 octadecenoate (n-C18:1) [cytosol] + 0.0106446 phosphatidic acid (homo sapiens) [cytosol] + 0.0050159 phosphatidylinositol (homo sapiens) [cytosol] + 0.0228784 Phosphatidylcholine (homo sapiens) [cytosol] + 0.0182112 phosphatidylethanolamine (homo sapiens) [cytosol] + 0.170743 L-Phenylalanine [cytosol] + 0.00680845 phosphatidylserine (homo sapiens) [cytosol] + 0.385852 L-Serine [cytosol] + 0.0102153 sphingomyelin (homo sapiens) [cytosol] + 0.378004 L-Threonine [cytosol] + 0.0398475 L-Tryptophan [cytosol] + 0.150141 L-Tyrosine [cytosol] + 0.063323 UTP [cytosol] + 0.385554 L-Valine [cytosol] + 0.23785 L-Proline [mitochondrion] + 0.0291851 Cholesterol [endoplasmic reticulum] + 0.0249167 cholesterol ester [endoplasmic reticulum] => 35 ADP [cytosol] + 35 H+ [cytosol] + 35 Phosphate [cytosol]